# Cardiolipin Biosynthesis CL(16:0/16:1(9Z)/20:0/20:0) (SMP0083532, PW084550)

Organism: Caenorhabditis elegans
Category: Metabolic

## Summary
Cardiolipin (CL) is an important component of the inner mitochondrial membrane where it constitutes about 20% of the total lipid composition. It is essential for the optimal function of numerous enzymes that are involved in mitochondrial energy metabolism (Wikipedia). Cardiolipin biosynthesis occurs mainly in the mitochondria, but there also exists an alternative synthesis route for CDP-diacylglycerol that takes place in the endoplasmic reticulum. This second route may supplement this pathway. All membrane-localized enzymes are coloured dark green in the image. First, dihydroxyacetone phosphate (or glycerone phosphate) from glycolysis is used by the cytosolic enzyme glycerol-3-phosphate dehydrogenase [NAD(+)] to synthesize sn-glycerol 3-phosphate. Second, the mitochondrial outer membrane enzyme glycerol-3-phosphate acyltransferase esterifies an acyl-group to the sn-1 position of sn-glycerol 3-phosphate to form 1-acyl-sn-glycerol 3-phosphate (lysophosphatidic acid or LPA). Third, the enzyme 1-acyl-sn-glycerol-3-phosphate acyltransferase converts LPA into phosphatidic acid (PA or 1,2-diacyl-sn-glycerol 3-phosphate) by esterifying an acyl-group to the sn-2 position of the glycerol backbone. PA is then transferred to the inner mitochondrial membrane to continue cardiolipin synthesis. Fourth, magnesium-dependent phosphatidate cytidylyltransferase catalyzes the conversion of PA into CDP-diacylglycerol. Fifth, CDP-diacylglycerol--glycerol-3-phosphate 3-phosphatidyltransferase synthesizes phosphatidylglycerophosphate (PGP). Sixth, phosphatidylglycerophosphatase and protein-tyrosine phosphatase dephosphorylates PGP to form phosphatidylglycerol (PG). Last, cardiolipin synthase catalyzes the synthesis of cardiolipin by transferring a phosphatidyl group from a second CDP-diacylglycerol to PG.

## Reactions and transport
1. NADH + Dihydroxyacetone phosphate + Hydrogen Ion => NAD + Glycerol 3-phosphate; catalyst: Glycerol-3-phosphate dehydrogenase [NAD(+)], cytoplasmic (gpdh-2)
2. Palmityl-CoA + Glycerol 3-phosphate => Coenzyme A + LPA(16:0/0:0); catalyst: Probable glycerol-3-phosphate acyltransferase, mitochondrial (acl-6)
3. LPA(16:0/0:0) + Palmitoleyl-CoA => Coenzyme A + PA(16:0/16:1(9Z)); catalyst: Putative 1-acyl-sn-glycerol-3-phosphate acyltransferase acl-1 (acl-1)
4. Transport: PA(16:0/16:1(9Z)) [Mitochondrial Outer Membrane] => PA(16:0/16:1(9Z)) [Mitochondrial Inner Membrane]
5. Cytidine triphosphate + PA(16:0/16:1(9Z)) => CDP-DG(16:0/16:1(9Z)) + Pyrophosphate; catalyst: Phosphatidate cytidylyltransferase (cdgs-1); EC 2.7.7.41
6. CDP-DG(16:0/16:1(9Z)) + Glycerol 3-phosphate => PGP(16:0/16:1(9Z)) + Cytidine monophosphate; catalyst: CDP-diacylglycerol--glycerol-3-phosphate 3-phosphatidyltransferase (pgs-1); EC 2.7.8.5
7. PGP(16:0/16:1(9Z)) + Water => PG(16:0/16:1(9Z)) + Phosphate; catalyst: Uncharacterized protein (F13D11.3)
8. PG(16:0/16:1(9Z)) + CDP-DG(20:0/20:0) => Cytidine monophosphate + CL(16:0/16:1(9Z)/20:0/20:0); catalyst: Probable cardiolipin synthase (CMP-forming) (crls-1)

## Linked pathways
Glycolysis via Dihydroxyacetone phosphate

## Proteins
Probable glycerol-3-phosphate dehydrogenase 2 (gpdh-2, P34517); Probable cardiolipin synthase (CMP-forming) (crls-1, O01916); Uncharacterized protein (F13D11.3, Q19388); CDP-diacylglycerol--glycerol-3-phosphate 3-phosphatidyltransferase (pgs-1, Q9BL79); Phosphatidate cytidylyltransferase (cdgs-1, P53439); Putative 1-acyl-sn-glycerol-3-phosphate acyltransferase acl-1 (acl-1, Q93841); Probable glycerol-3-phosphate acyltransferase, mitochondrial (acl-6, Q22949)

## Metabolites
CDP-DG(16:0/16:1(9Z)); CDP-DG(20:0/20:0); CL(16:0/16:1(9Z)/20:0/20:0); Coenzyme A; Cytidine monophosphate; Cytidine triphosphate; Dihydroxyacetone phosphate; Glycerol 3-phosphate; Hydrogen Ion; LPA(16:0/0:0); NAD; NADH; PA(16:0/16:1(9Z)); PG(16:0/16:1(9Z)); PGP(16:0/16:1(9Z)); Palmitoleyl-CoA; Palmityl-CoA; Phosphate; Pyrophosphate; Water